Lactobacillus salivarius strain KLF003 (Tjmoutinho/Lactobacillus): Terpenoid backbone biosynthesis
Organism: Ligilactobacillus salivarius
8 reactions and 8 genes.
The model file names no subsystems; reactions are grouped by the subsystem or pathway that their identifiers have in BiGG, VMH, KEGG or MetaCyc, so a group may be only a fragment of its pathway.

1. ATP:(R)-mevalonate 5-phosphotransferase, EC 2.7.1.36
   ATP + Mevalonic acid <-> ADP + H+ + 5-phosphomevalonate  (cytosol)
   Genes: 1624__SBML_DOTXSBML_DOT__peg_._1439 or 1624__SBML_DOTXSBML_DOT__peg_._222

2. ATP:(R)-5-phosphomevalonate phosphotransferase, EC 2.7.4.2
   ATP + H+ + 5-phosphomevalonate <-> ADP + 5-diphosphomevalonate  (cytosol)
   Genes: 1624__SBML_DOTXSBML_DOT__peg_._1437

3. ATP:(R)-5-diphosphomevalonate carboxy-lyase (adding ATP; isopentenyl-diphosphate-forming), EC 4.1.1.33
   ATP + 5-diphosphomevalonate -> ADP + Phosphate + CO2 + Isopentenyldiphosphate  (cytosol)
   Genes: 1624__SBML_DOTXSBML_DOT__peg_._1438

4. Isopentenyl-diphosphate delta3-delta2-isomerase, EC 5.3.3.2
   Isopentenyldiphosphate <-> DMAPP  (cytosol)
   Genes: 1624__SBML_DOTXSBML_DOT__peg_._1436

5. Dimethylallyl-diphosphate:isopentenyl-diphosphate, EC 2.5.1.1
   Isopentenyldiphosphate + DMAPP -> PPi + H+ + Geranyldiphosphate  (cytosol)
   Genes: 1624__SBML_DOTXSBML_DOT__peg_._1406

6. Geranyl-diphosphate:isopentenyl-diphosphate geranyltrans-transferase, EC 2.5.1.10
   Isopentenyldiphosphate + Geranyldiphosphate -> PPi + H+ + Farnesyldiphosphate  (cytosol)
   Genes: 1624__SBML_DOTXSBML_DOT__peg_._1406 or 1624__SBML_DOTXSBML_DOT__peg_._1406

7. Undecaprenyl diphosphate synthase, EC 2.5.1.31
   8 Isopentenyldiphosphate + Farnesyldiphosphate <-> 8 PPi + 8 H+ + Bactoprenyl diphosphate  (cytosol)
   Genes: 1624__SBML_DOTXSBML_DOT__peg_._868

8. (R)-Mevalonate:NAD+ oxidoreductase (CoA-acetylating), EC 1.1.1.88
   2 NAD + CoA + Mevalonic acid <-> 2 NADH + 2 H+ + HMG-CoA  (cytosol)
   Genes: 1624__SBML_DOTXSBML_DOT__peg_._427